One subsystem of Lactobacillus sp. HMSC061B07 (Tjmoutinho/Lactobacillus), a genome-scale metabolic model of Lactobacillus sp. HMSC061B07: 3 reactions and 1 gene.
The model file names no subsystems; reactions are grouped by the subsystem or pathway that their identifiers have in BiGG, VMH, KEGG or MetaCyc, so a group may be only a fragment of its pathway.

reaction | equation | compartment | EC | gene rule | PMID
rxn07875 | H2O + NAD + Geranial <-> NADH + 2 H+ + Geranic acid | cytosol | 1.2.1.-, 1.2.1.86 | 1739373_._3_._peg_._1137 | -
rxn07876 | H2O + NAD + (R)-(+)-Citronellal <-> NADH + 2 H+ + Citronellate | cytosol | 1.2.1.- | 1739373_._3_._peg_._1137 | -
rxn07885 | H2O + NAD + (S)-(-)-Citronellal <-> NADH + 2 H+ + Citronellate | cytosol | 1.2.1.- | 1739373_._3_._peg_._1137 | -

Subsystem: Geraniol degradation